AAA023J06 (celawson87/reverseEcology): Cysteine and methionine metabolism
Organism: an organism or community that the file does not name
3 reactions and 5 genes.
The model file names no subsystems; reactions are grouped by the subsystem or pathway that their identifiers have in BiGG, VMH, KEGG or MetaCyc, so a group may be only a fragment of its pathway.

1. 5-Methyltetrahydrofolate:L-homocysteine S-methyltransferase, EC 2.1.1.13
   5-Methyltetrahydrofolate + Homocysteine <=> Tetrahydrofolate + L-Methionine  (cytosol)
   Genes: AAA023J06_CDS_826 or AAA023J06_CDS_885

2. serine O-acetyltransferase, EC 2.3.1.30
   Acetyl-CoA + L-Serine => CoA + O-Acetyl-L-serine  (cytosol)
   Genes: AAA023J06_CDS_1153

3. O3-Acetyl-L-serine acetate-lyase (adding hydrogen sulfide), EC 2.5.1.47, 2.5.1.65
   O-Acetyl-L-serine + H2S => H+ + Acetate + L-Cysteine  (cytosol)
   Genes: AAA023J06_CDS_970 or AAA023J06_CDS_1154